One subsystem of blankName (QuantitativeBiology/ai-hackathon-humangem), a genome-scale metabolic model of Homo sapiens: 20 reactions and 15 genes.

1. MAR02190, EC 2.3.1.199
   H+ + malonyl-CoA + palmitoyl-CoA → 3-oxooctadecanoyl-CoA + CO2 + CoA  (cytosol)
   Genes: ELOVL5 or ELOVL1 or ELOVL4 or ELOVL3 or ELOVL7 or ELOVL6 or ELOVL2
   Evidence: PMID 16564093, 19505953, 17583696, 12032166, 11567032

2. 3-hydroxyoctadecanoyl-CoA:NADP+ oxidoreductase, EC 1.1.1.330
   3-oxooctadecanoyl-CoA + H+ + NADPH → 3-hydroxyoctadecanoyl-CoA + NADP+  (cytosol)
   Genes: HSD17B12
   Evidence: PMID 10479480, 12482854

3. MAR02193, EC 4.2.1.134
   3-hydroxyoctadecanoyl-CoA → (2E)-octadecenoyl-CoA + H2O  (cytosol)
   Genes: HACD3 or HIGD2A or HACD1 or HACD4 or HACD2
   Evidence: PMID 16564093, 4379659

4. octadecanoyl-CoA:NADP+ trans-2-oxidoreductase, EC 1.3.1.93
   (2E)-octadecenoyl-CoA + H+ + NADPH → NADP+ + stearoyl-CoA  (cytosol)
   Genes: TECR or TECRL
   Evidence: PMID 12482854, 10479480

5. MAR02201, EC 2.3.1.199
   H+ + malonyl-CoA + stearoyl-CoA → 3-oxoeicosanoyl-CoA + CO2 + CoA  (cytosol)
   Genes: ELOVL5 or ELOVL1 or ELOVL4 or ELOVL3 or ELOVL7 or ELOVL6 or ELOVL2
   Evidence: PMID 10479480

6. MAR02202, EC 1.1.1.330
   3-oxoeicosanoyl-CoA + H+ + NADPH → 3-hydroxyeicosanoyl-CoA + NADP+  (cytosol)
   Genes: HSD17B12
   Evidence: PMID 10479480

7. MAR02203, EC 4.2.1.134
   3-hydroxyeicosanoyl-CoA → (2E)-eicosenoyl-CoA + H2O  (cytosol)
   Genes: HACD3 or HIGD2A or HACD1 or HACD4 or HACD2
   Evidence: PMID 10479480

8. MAR02204, EC 1.3.1.93
   (2E)-eicosenoyl-CoA + H+ + NADPH → eicosanoyl-CoA + NADP+  (cytosol)
   Genes: TECR or TECRL
   Evidence: PMID 10479480

9. MAR02205, EC 2.3.1.199
   eicosanoyl-CoA + H+ + malonyl-CoA → 3-oxodocosanoyl-CoA + CO2 + CoA  (cytosol)
   Genes: ELOVL5 or ELOVL1 or ELOVL4 or ELOVL3 or ELOVL7 or ELOVL6 or ELOVL2
   Evidence: PMID 10479480, 19826053

10. MAR02208, EC 1.1.1.330
   3-oxodocosanoyl-CoA + H+ + NADPH → 3-hydroxydocosanoyl-CoA + NADP+  (cytosol)
   Genes: HSD17B12
   Evidence: PMID 10479480

11. MAR02209, EC 4.2.1.134
   3-hydroxydocosanoyl-CoA → (2E)-docosenoyl-CoA + H2O  (cytosol)
   Genes: HACD3 or HIGD2A or HACD1 or HACD4 or HACD2
   Evidence: PMID 10479480

12. MAR02210, EC 1.3.1.93
   (2E)-docosenoyl-CoA + H+ + NADPH → docosanoyl-CoA + NADP+  (cytosol)
   Genes: TECR or TECRL
   Evidence: PMID 10479480

13. MAR02211, EC 2.3.1.199
   docosanoyl-CoA + H+ + malonyl-CoA → 3-oxotetracosanoyl-CoA + CO2 + CoA  (cytosol)
   Genes: ELOVL5 or ELOVL1 or ELOVL4 or ELOVL3 or ELOVL7 or ELOVL6 or ELOVL2
   Evidence: PMID 10479480

14. MAR02212, EC 1.1.1.330
   3-oxotetracosanoyl-CoA + H+ + NADPH → 3-hydroxytetracosanoyl-CoA + NADP+  (cytosol)
   Genes: HSD17B12
   Evidence: PMID 10479480

15. MAR02213, EC 4.2.1.134
   3-hydroxytetracosanoyl-CoA → (2E)-tetracosenoyl-CoA + H2O  (cytosol)
   Genes: HACD3 or HIGD2A or HACD1 or HACD4 or HACD2
   Evidence: PMID 10479480

16. MAR02214, EC 1.3.1.93
   (2E)-tetracosenoyl-CoA + H+ + NADPH → NADP+ + tetracosanoyl-CoA  (cytosol)
   Genes: TECR or TECRL
   Evidence: PMID 10479480

17. MAR02215, EC 2.3.1.199
   H+ + malonyl-CoA + tetracosanoyl-CoA → 3-oxohexacosanoyl-CoA + CO2 + CoA  (cytosol)
   Genes: ELOVL5 or ELOVL1 or ELOVL4 or ELOVL3 or ELOVL7 or ELOVL6 or ELOVL2
   Evidence: PMID 18728184, 16036915

18. MAR02217, EC 1.1.1.330
   3-oxohexacosanoyl-CoA + H+ + NADPH → 3-hydroxyhexacosanoyl-CoA + NADP+  (cytosol)
   Genes: HSD17B12

19. MAR02218, EC 4.2.1.134
   3-hydroxyhexacosanoyl-CoA → (2E)-hexacosenoyl-CoA + H2O  (cytosol)
   Genes: HACD3 or HIGD2A or HACD1 or HACD4 or HACD2

20. MAR02219, EC 1.3.1.93
   (2E)-hexacosenoyl-CoA + H+ + NADPH → hexacosanoyl-CoA + NADP+  (cytosol)
   Genes: TECR or TECRL

Genes: ELOVL5, ELOVL1, ELOVL4, ELOVL3, ELOVL7, ELOVL6, ELOVL2, HSD17B12, HACD3, HIGD2A, HACD1, HACD4, HACD2, TECR, TECRL

Subsystem: Fatty acid elongation (even-chain)